AGORA2 Bifidobacterium breve DSM 20213: Pentose and glucuronate interconversions
Organism: Bifidobacterium breve DSM 20213
11 reactions and 13 genes.

1. D-Arabinonate hydro-lyase
   D-Arabinonate <=> 2-Dehydro-3-deoxy-D-xylonate + Water  (cytosol)
   Genes: BBBR_RS06870 [WP_003830383.1]

2. L-arabinitol:NADP oxidoreductase, EC 1.1.1.21
   L-arabinitol + Nicotinamide adenine dinucleotide phosphate <=> L-arabinose + proton + Nicotinamide adenine dinucleotide phosphate - reduced  (cytosol)
   Genes: BBBR_RS07735 or BBBR_RS06875 or BBBR_RS06825
   MetaNetX MNXR757

3. GDP-L-galactose phosphorylase
   hydrogenphosphate + GDP-L-galactose <=> D-galactopyranose 1-phosphate + GDP + proton  (cytosol)
   Genes: BBBR_RS09800 [WP_003827852.1]

4. L-Galactono-1,4-lactone:oxygen 3-oxidoreductase
   L-Galactono-1,4-lactone + O2 <=> L-ascorbate + Hydrogen peroxide + proton  (cytosol)
   Genes: BBBR_RS01230

5. D-Galactono-1,4-lactone hydroxyacylhydrolase
   gamma-D-Galactonolactone + Water <=> D-Galactonate + proton  (cytosol)
   Genes: pth [WP_003828872.1]

6. lacaldehyde reductase (R-propane-1,2-diol forming), EC 1.1.1.77
   proton + (R)-lactaldehyde + Nicotinamide adenine dinucleotide - reduced <=> (R)-propane-1,2-diol + Nicotinamide adenine dinucleotide  (cytosol)
   Genes: fucO [BBBR_RS07845] or fucO [WP_014484170.1]
   MetaNetX MNXR30684

7. L-ribulose-5-phosphate 3-epimerase, EC 5.1.3.22, 5.-.-.-
   L-Ribulose 5-phosphate <=> L-Xylulose 5-phosphate  (cytosol)
   Genes: 518634.7.1071_38.peg
   MetaNetX MNXR5347

8. L-ribulose-phosphate 4-epimerase, EC 5.1.3.4
   L-Ribulose 5-phosphate <=> D-xylulose 5-phosphate(2-)  (cytosol)
   Genes: BBBR_RS05525
   MetaNetX MNXR4588

9. Rhamnulose-1-phosphate aldolase (xylulose-1-phosphate), EC 4.1.2.19
   L-Xylulose 1-phosphate => Dihydroxyacetone phosphate + glycolaldehyde  (cytosol)
   Genes: BBBR_RS03745
   MetaNetX MNXR55400

10. UDP galactose:undecaprenyl-phosphate galactose phosphotransferase
   Undecaprenyl phosphate + UDP-D-galactose(2-) <=> alpha-D-Galactosyl-diphosphoundecaprenol + UMP  (cytosol)
   Genes: BBBR_RS01905

11. xylose isomerase, EC 5.3.1.5
   aldehydo-D-xylose <=> D-xylulose  (cytosol)
   Genes: pgi [WP_003828271.1] or pgi [BBBR_RS01790]
   MetaNetX MNXR93714